One subsystem of Lactobacillus nodensis DSM 19682 = JCM 14932 = NBRC 107160 (Tjmoutinho/Lactobacillus), a genome-scale metabolic model of Companilactobacillus nodensis DSM 19682 = JCM 14932 = NBRC 107160: 9 reactions and 6 genes.
The model file names no subsystems; reactions are grouped by the subsystem or pathway that their identifiers have in BiGG, VMH, KEGG or MetaCyc, so a group may be only a fragment of its pathway.

reaction | equation | compartment | EC | gene rule | PMID
L-Tyrosine:2-oxoglutarate aminotransferase | 2-Oxoglutarate + L-Tyrosine <-> L-Glutamate + p-hydroxyphenylpyruvate | cytosol | 2.6.1.1, 2.6.1.5, 2.6.1.57 | (1423775_._5_._peg_._2316 or 1423775_._5_._peg_._2610 or 1423775_._5_._peg_._2611) or 1423775_._5_._peg_._139 | -
O-Succinylbenzoate:CoA ligase (AMP-forming) | ATP + CoA + Succinylbenzoate -> PPi + AMP + H+ + Succinylbenzoyl-CoA | cytosol | 6.2.1.26 | 1423775_._5_._peg_._448 | -
4-(2-carboxyphenyl)-4-oxobutanoyl-CoA dehydratase (cyclizing) | H+ + Succinylbenzoyl-CoA -> H2O + 1,4-Dihydroxy-2-naphthoyl-CoA | cytosol | 4.1.3.36 | 1423775_._5_._peg_._447 | -
S-adenosyl-L-methionine:3-(all-trans-octaprenyl)benzene-1,2-diol 2-O-methyltransferase | S-Adenosyl-L-methionine + 2-Octaprenyl-6-hydroxyphenol -> S-Adenosyl-homocysteine + H+ + 2-Octaprenyl-6-methoxyphenol | cytosol | 2.1.1.222 | - | -
rxn03397_c | S-Adenosyl-L-methionine + 2-Octaprenyl-6-methoxy-1,4-benzoquinone -> S-Adenosyl-homocysteine + H+ + 2-Octaprenyl-3-methyl-6-methoxy-1,4-benzoquinone | cytosol | 2.1.1.201 | - | -
2-Octaprenyl-3-methyl-6-methoxy-1,4-benzoquinone ,NADPH2:oxygen oxidoreductase | NADPH + O2 + H+ + 2-Octaprenyl-3-methyl-6-methoxy-1,4-benzoquinone -> H2O + NADP + 2-Octaprenyl-3-methyl-5-hydroxy-6-methoxy-1,4-benzoquinone | cytosol | 1.14.13.- | - | -
3-demethylubiquinone-9 3-o-methyltransferase | S-Adenosyl-L-methionine + 2-Octaprenyl-3-methyl-5-hydroxy-6-methoxy-1,4-benzoquinone -> S-Adenosyl-homocysteine + H+ + Ubiquinone-8 | cytosol | 2.1.1.64 | - | -
all-trans-octaprenyl-diphosphate:4-hydroxybenzoate 3-octaprenyltransferase | 4-Hydroxybenzoate + Farnesylfarnesylgeraniol -> PPi + H+ + 3-Octaprenyl-4-hydroxybenzoate | cytosol | 2.5.1.-, 2.5.1.39 | - | -
3-octaprenyl-4-hydroxybenzoate carboxy-lyase | H+ + 3-Octaprenyl-4-hydroxybenzoate -> CO2 + 2-Octaprenylphenol | cytosol | 4.1.1.- | - | -

Genes: 1423775_._5_._peg_._2316, 1423775_._5_._peg_._2610, 1423775_._5_._peg_._2611, 1423775_._5_._peg_._139, 1423775_._5_._peg_._447, 1423775_._5_._peg_._448

Subsystem: Ubiquinone and other terpenoid-quinone biosynthesis